A KEGG organism pathway
Organism: Leptolyngbya sp. 15MV (Prokaryotes > Bacteria > Cyanobacteriota > Leptolyngbya)
Genes are placed on KEGG's reference pathway by orthology. The organism may not use every step.
Only part of this genome's gene assignments is listed here.

## Reaction sequence 1 (genes listed for only part of it)
Step 1: beta-D-Glucose 6-phosphate => D-Glucono-1,5-lactone 6-phosphate. beta-D-Glucose 6-phosphate + NADP+ <=> D-Glucono-1,5-lactone 6-phosphate + NADPH + H+ (R02736, EC 1.1.1.363, 1.1.1.49). Catalysed by glucose-6-phosphate 1-dehydrogenase: zwf (J4558_18145). Alternatively: beta-D-Glucose 6-phosphate + NAD+ <=> D-Glucono-1,5-lactone 6-phosphate + NADH + H+ (R10907, EC 1.1.1.363). Catalysed by glucose-6-phosphate 1-dehydrogenase: zwf.
Step 2: D-Glucono-1,5-lactone 6-phosphate => 6-Phospho-D-gluconate. Reaction R02035.
Step 3: 6-Phospho-D-gluconate => D-Ribulose 5-phosphate. 6-Phospho-D-gluconate + NADP+ <=> D-Ribulose 5-phosphate + CO2 + NADPH + H+ (R01528, EC 1.1.1.44). Catalysed by 6-phosphogluconate dehydrogenase: gndA (J4558_13635). Alternatively: 6-Phospho-D-gluconate + NAD+ <=> D-Ribulose 5-phosphate + CO2 + NADH + H+ (R10221, EC 1.1.1.343). Catalysed by 6-phosphogluconate dehydrogenase: gndA.

## Further reactions
* D-Ribulose 5-phosphate <=> D-Ribose 5-phosphate. D-Ribose 5-phosphate <=> D-Ribulose 5-phosphate (R01056, EC 5.3.1.6). Catalysed by ribose 5-phosphate isomerase B: rpiB (J4558_04545), rpiB (J4558_11225), rpiB (J4558_12190).
* Sedoheptulose 7-phosphate + D-Glyceraldehyde 3-phosphate <=> D-Erythrose 4-phosphate + D-Fructose 6-phosphate (R08575, EC 2.2.1.2). Catalysed by transaldolase: fsa (J4558_19550).
* D-Fructose 6-phosphate => D-Fructose 1,6-bisphosphate. ATP + D-Fructose 6-phosphate <=> ADP + D-Fructose 1,6-bisphosphate (R00756, EC 2.7.1.11). Catalysed by ATP-dependent phosphofructokinase / diphosphate-dependent phosphofructokinase: coxB (J4558_26555).
* 6-Phospho-D-gluconate => 2-Dehydro-3-deoxy-6-phospho-D-gluconate. 6-Phospho-D-gluconate <=> 2-Dehydro-3-deoxy-6-phospho-D-gluconate + H2O (R02036, EC 4.2.1.12). Catalysed by phosphogluconate dehydratase: edd (J4558_16990).
* D-Fructose 6-phosphate <=> D-Fructose 1,6-bisphosphate. Diphosphate + D-Fructose 6-phosphate <=> Orthophosphate + D-Fructose 1,6-bisphosphate (R00764, EC 2.7.1.90). Catalysed by ATP-dependent phosphofructokinase / diphosphate-dependent phosphofructokinase: coxB.
* D-Fructose 1,6-bisphosphate => D-Fructose 6-phosphate. D-Fructose 1,6-bisphosphate + H2O <=> D-Fructose 6-phosphate + Orthophosphate (R00762, EC 3.1.3.11). Catalysed by fructose-1,6-bisphosphatase II / sedoheptulose-1,7-bisphosphatase: glpX (J4558_04085), glpX (J4558_21860).
* D-Glycerate => 2-Phospho-D-glycerate. D-Glycerate + ATP <=> 2-Phospho-D-glycerate + ADP (R08572, EC 2.7.1.165). Catalysed by glycerate 2-kinase: J4558_23520.
* D-Glucono-1,5-lactone => D-Gluconic acid. D-Glucono-1,5-lactone + H2O <=> D-Gluconic acid (R01519, EC 3.1.1.17). Catalysed by gluconolactonase: J4558_07520.

The pathway described above: Pentose phosphate pathway - Leptolyngbya sp. 15MV
KEGG pathway lepv00030
Class: Metabolism > Carbohydrate metabolism

The pentose phosphate pathway is a process of glucose turnover that produces NADPH as reducing equivalents and pentoses as essential parts of nucleotides. There are two different phases in the pathway. One is irreversible oxidative phase in which glucose-6P is converted to ribulose-5P by oxidative decarboxylation, and NADPH is generated. The other is reversible non-oxidative phase in which phosphorylated sugars are interconverted to generate xylulose-5P, ribulose-5P, and ribose-5P. Phosphoribosyl pyrophosphate (PRPP) formed from ribose-5P is an activated compound used in the biosynthesis of histidine and purine/pyrimidine nucleotides. This pathway map also shows the Entner-Doudoroff pathway where 6-P-gluconate is dehydrated and then cleaved into pyruvate and glyceraldehyde-3P.
